Organism: Escherichia coli O157:H7
Category: Metabolite Pathway / Metabolic
Propagated by homology from SMP0641442

## Summary
Phospholipids are membrane components in E. coli. The major phospholipids of E. coli are phosphatidylethanolamine, phosphatidylglycerol, and cardiolipin. All phospholipids contain sn-glycerol-3-phosphate esterified with fatty acids at the sn-1 and sn-2 positions. The reaction starts from a glycerone phosphate (dihydroxyacetone phosphate) produced in glycolysis. The glycerone phosphate is transformed into an sn-glycerol 3-phosphate (glycerol 3 phosphate) by NADPH-driven glycerol-3-phosphate dehydrogenase. sn-Glycerol 3-phosphate is transformed to a 1-acyl-sn-glycerol 3-phosphate (lysophosphatidic acid). This can be achieved by an sn-glycerol-3-phosphate acyltransferase that interacts either with a long-chain acyl-CoA or with an acyl-[acp]. The 1-acyl-sn-glycerol 3-phosphate is transformed into a 1,2-diacyl-sn-glycerol 3-phosphate (phosphatidic acid) through a 1-acylglycerol-3-phosphate O-acyltransferase. This compound is then converted into a CPD-diacylglycerol through a CTP phosphatidate cytididyltransferase. CPD-diacylglycerol can be transformed either into an L-1-phosphatidylserine or an L-1-phosphatidylglycerol-phosphate through a phosphatidylserine synthase or a phosphatidylglycerophosphate synthase, respectively. The L-1-phosphatidylserine transforms into L-1-phosphatidylethanolamine through a phosphatidylserine decarboxylase. On the other hand, L-1-phosphatidylglycerol-phosphate gets transformed into an L-1-phosphatidyl-glycerol through a phosphatidylglycerophosphatase. These 2 products combine to produce a cardiolipin and an ethanolamine. The L-1 phosphatidyl-glycerol can also interact with cardiolipin synthase resulting in a glycerol and a cardiolipin.

## References
PMID 8041620, PMID 9278503, PMID 16738553, PMID 10074094, PMID 6251087, PMID 6997313, PMID 1557036, PMID 2995358

Pathway: Cardiolipin Biosynthesis CL(16:1(9Z)/14:0(3-OH)/16:1(9Z)/14:0(3-OH)) (SMP0676247)